Pathway: Ascorbate and aldarate metabolism - Pseudomonas brassicacearum DF41
KEGG pathway pbc00053
Organism: Pseudomonas brassicacearum DF41 (Prokaryotes > Bacteria > other Gammaproteobacteria > Pseudomonas)
Genes are placed on KEGG's reference pathway by orthology. The organism may not use every step.
Class: Metabolism > Carbohydrate metabolism

## UDP-GlcA/GalA biosynthesis, UDP-Glc => UDP-GlcA => UDP-GalA (module M00999, complete in this genome)
1) UDP-glucose => UDP-glucuronate. UDP-glucose + H2O + 2 NAD+ <=> UDP-glucuronate + 2 NADH + 2 H+ (R00286, EC 1.1.1.22). Catalysed by UDPglucose 6-dehydrogenase: CD58_10460, CD58_14615.
2) UDP-glucuronate <=> UDP-D-galacturonate (R01385, EC 5.1.3.6). Catalysed by UDP-glucuronate 4-epimerase: CD58_10455, CD58_14555.

## Further reactions
* L-Gulonate <=> L-Gulono-1,4-lactone. L-Gulono-1,4-lactone + H2O <=> L-Gulonate (R02933, EC 3.1.1.17). Catalysed by gluconolactonase: CD58_11315.
* L-Galactose => L-Galactono-1,4-lactone. L-Galactose + NAD+ <=> L-Galactono-1,4-lactone + NADH + H+ (R07675, EC 1.1.1.122). Catalysed by D-threo-aldose 1-dehydrogenase: CD58_18035.
* D-Glucuronolactone <=> D-Glucarate. D-Glucuronolactone + NAD+ + 2 H2O <=> D-Glucarate + NADH + H+ (R02957, EC 1.2.1.3). Catalysed by aldehyde dehydrogenase (NAD+): CD58_10870, CD58_11455, CD58_18735.
* D-Glucarate <=> 5-Dehydro-4-deoxy-D-glucarate. D-Glucarate <=> 5-Dehydro-4-deoxy-D-glucarate + H2O (R02752, EC 4.2.1.40). Catalysed by glucarate dehydratase: CD58_14115, gudD (CD58_19890).
* 5-Dehydro-4-deoxy-D-glucarate <=> 2,5-Dioxopentanoate. 5-Dehydro-4-deoxy-D-glucarate <=> 2,5-Dioxopentanoate + H2O + CO2 (R02279, EC 4.2.1.41). Catalysed by 5-dehydro-4-deoxyglucarate dehydratase: CD58_04455.
* 2,5-Dioxopentanoate <=> 2-Oxoglutarate. 2,5-Dioxopentanoate + NADP+ + H2O <=> 2-Oxoglutarate + NADPH + H+ (R00264, EC 1.2.1.26, 1.2.1.3). Catalysed by aldehyde dehydrogenase (NAD+): CD58_10870, CD58_11455, CD58_18735; 2,5-dioxopentanoate dehydrogenase: CD58_12850.
* D-Glucarate <=> 2-Dehydro-3-deoxy-D-glucarate. D-Glucarate <=> 2-Dehydro-3-deoxy-D-glucarate + H2O (R08056, EC 4.2.1.40). Catalysed by glucarate dehydratase: CD58_14115, gudD.
* D-Galacturonate => D-Galactaro-1,5-lactone. D-Galacturonate + NAD+ <=> D-Galactaro-1,5-lactone + NADH + H+ (R10841, EC 1.1.1.203). Catalysed by uronate dehydrogenase: CD58_12245.
* D-Galactarate <=> 5-Dehydro-4-deoxy-D-glucarate. D-Galactarate <=> 5-Dehydro-4-deoxy-D-glucarate + H2O (R05608, EC 4.2.1.42). Catalysed by galactarate dehydratase: garD (CD58_04470).

## Modules complete in this genome
* UDP-GlcA/GalA biosynthesis, UDP-Glc => UDP-GlcA => UDP-GalA (M00999)
